Purine metabolism in Tropheryma whipplei TW08/27
Subsystem of 218496.4 (emmamglass/PATHGENN), a genome-scale metabolic model of Tropheryma whipplei TW08/27. It holds 69 reactions and 47 genes.
The model file names no subsystems; reactions are grouped by the subsystem or pathway that their identifiers have in BiGG, VMH, KEGG or MetaCyc, so a group may be only a fragment of its pathway.
Identifiers like tws:TW172 are KEGG genes, often of other species, which seem to stand in for this genome's matching genes.

1. Hypoxanthine Phosphoribosyltransferase (rxn32969_c), EC 2.4.2.8
   HYXN + PRPP => IMP + PPi + H+  (cytosol)
   Genes: tws:TW172

2. IMP dehydrogenase (rxn27944_c), EC 1.1.1.205
   H2O + NAD + IMP <=> NADH + H+ + XMP  (cytosol)
   Genes: tws:TW085 or mcg:GL4_2440 or twh:TWT_076

3. Gmp Synthetase (rxn27919_c), EC 6.3.4.1, 6.3.5.2
   ATP + NH3 + XMP => PPi + AMP + 3 H+ + GMP  (cytosol)
   Genes: tws:TW089

4. Guanylate Kinase (rxn32176_c), EC 2.7.4.8
   ATP + H+ + GMP <=> ADP + GDP  (cytosol)
   Genes: twh:TWT_363

5. 5'-AMP nucleotidase (rxn30908_c), EC 3.1.3.5
   H2O + GMP <=> Guanosine + Phosphate  (cytosol)
   Genes: bih:BIP78_1623

6. GMP synthase (rxn38134_c), EC 6.3.5.2
   H2O + ATP + L-Glutamine + XMP => PPi + AMP + L-Glutamate + 3 H+ + GMP  (cytosol)
   Genes: tws:TW089

7. Xanthosine 5'-Phosphate Phosphohydrolase (rxn33762_c), EC 3.1.3.5
   H2O + XMP => Xanthosine + Phosphate  (cytosol)
   Genes: bih:BIP78_1623

8. ADENYLOSUCCINATE-SYNTHASE-RXN (rxn27686_c), EC 6.3.4.4
   GTP + L-Aspartate + IMP => Phosphate + GDP + 2 H+ + Adenylosuccinate  (cytosol)
   Genes: twh:TWT_792

9. 6-N-(1,2-dicarboxyethyl)AMP AMP-lyase (rxn27708_c), EC 4.3.2.2
   Adenylosuccinate <=> AMP + Fumarate  (cytosol)
   Genes: twh:TWT_791

10. 6-N-(1,2-Dicarboxyethyl)Amp Amp-Lyase (rxn35698_c), EC 4.3.2.2
   SAICAR <=> Fumarate + AICAR  (cytosol)
   Genes: twh:TWT_791

11. 10-Formyltetrahydrofolate:5'-phosphoribosyl-5-amino-4- (rxn27692_c), EC 2.1.2.3
   10-Formyltetrahydrofolate + AICAR <=> FAICAR + Tetrahydrofolate  (cytosol)
   Genes: twh:TWT_084

12. Phosphoribosylglycinamide Formyltransferase (rxn32750_c), EC 2.1.2.2
   10-Formyltetrahydrofolate + GAR <=> H+ + Tetrahydrofolate + N-Formyl-GAR  (cytosol)
   Genes: tws:TW093

13. Phosphoribosylformylglycinamidine Synthase (rxn32174_c), EC 6.3.5.3
   N-Formyl-GAR + H2O + ATP + L-Glutamine => ADP + Phosphate + L-Glutamate + H+ + 5'-Phosphoribosylformylglycinamidine  (cytosol)
   Genes: taci:TDSAC_1210

14. Phosphoribosylformylglycinamidine Cyclo-Ligase (rxn32851_c), EC 6.3.3.1
   5'-Phosphoribosylformylglycinamidine + ATP <=> ADP + Phosphate + H+ + AIR  (cytosol)
   Genes: twh:TWT_724 or kbs:EPA93_31380

15. 5-Amino-1-(5-Phospho-D-Ribosyl)Imidazole:Carbon-Dioxide Ligase (Adp-Forming) (rxn05114_c), EC 6.3.4.18
   AIR + ATP + H2CO3 => 5-phosphoribosyl-5-carboxyaminoimidazole + ADP + Phosphate + 2 H+  (cytosol)
   Genes: twh:TWT_026

16. IMP 1,2-hydrolase (decyclizing) (rxn30710_c), EC 2.1.2.3, 3.5.4.10
   FAICAR => H2O + IMP  (cytosol)
   Genes: twh:TWT_084

17. 5'-AMP nucleotidase (rxn30907_c), EC 3.1.3.5, 3.1.3.99
   H2O + IMP <=> Inosine + Phosphate  (cytosol)
   Genes: bih:BIP78_1623

18. Diphosphate 5-Phospho-Alpha-D-Ribosyltransferase (rxn32386_c), EC 2.4.2.22, 2.4.2.7, 2.4.2.8
   Guanine + PRPP => GMP + PPi + H+  (cytosol)
   Genes: tws:TW172 or syf:Synpcc7942_2454

19. Xmp:Pyrophosphate Phosphoribosyltransferase (rxn33365_c), EC 2.4.2.22, 2.4.2.8
   XAN + PRPP => XMP + PPi + H+  (cytosol)
   Genes: tws:TW172

20. APS:ATP adenylyltransferase (rxn35431_c), EC 2.7.7.53
   APS + ATP => Sulfate + AppppA + H+  (cytosol)
   Genes: twh:TWT_263 or pyn:PNA2_1521

21. P1,P4-Bis(5'-Adenosyl)-Tetraphosphate Adenylohydrolase (rxn00133_c), EC 3.6.1.17, 3.6.1.61
   H2O + AppppA <=> ATP + AMP + H+  (cytosol)
   Genes: bts:Btus_1250

22. ADP:ATP adenylyltransferase (rxn35428_c), EC 2.7.7.53
   ATP + ADP => Phosphate + H+ + AppppA  (cytosol)
   Genes: twh:TWT_263 or pyn:PNA2_1521

23. Sulfate Adenylyltransferase (rxn33490_c), EC 2.7.7.4
   PPi + APS => ATP + Sulfate  (cytosol)
   Genes: cad:Curi_c25190 or rpd:RPD_1153 or nio:NITINOP_1277 or mcg:GL4_0888 or xau:Xaut_1400

24. Adenylylsulfate Kinase (rxn27688_c), EC 2.7.1.25
   ATP + APS <=> 3-phosphoadenylylsulfate + ADP + H+  (cytosol)
   Genes: cad:Curi_c25190 or rpd:RPD_1153 or nio:NITINOP_1277 or mcg:GL4_0888 or xau:Xaut_1400

25. Adenylate Cyclase, Nucleus (rxn35429_c), EC 4.6.1.1
   ATP => cAMP + PPi + H+  (cytosol)
   Genes: cfus:CYFUS_005376 or arp:NIES39_A07050 or mpro:BJP34_14225 or lfs:HFV01_24045 or aba:Acid345_2395

26. Guanylate Cyclase, Nucleus (rxn35443_c), EC 4.6.1.1, 4.6.1.2
   GTP => cGMP + PPi + H+  (cytosol)
   Genes: cfus:CYFUS_005376 or arp:NIES39_A07050 or mpro:BJP34_14225 or lfs:HFV01_24045 or aba:Acid345_2395

27. XTP pyrophosphohydrolase (rxn01962_c), EC 3.6.1.-, 3.6.1.19, 3.6.1.66
   XTP + H2O => PPi + 2 H+ + XMP  (cytosol)
   Genes: cst:CLOST_0588 or tws:TW639

28. GTP diphosphohydrolase (diphosphate-forming) (rxn33568_c), EC 3.6.1.19, 3.6.1.8
   H2O + GTP => PPi + 2 H+ + GMP  (cytosol)
   Genes: cst:CLOST_0588 or tws:TW639

29. 5-carboxyamino-1-(5-phospho-D-ribosyl)imidazole carboxymutase (rxn05115_c), EC 5.4.99.18
   5'-Phosphoribosyl-4-carboxy-5-aminoimidazole => H+ + 5-phosphoribosyl-5-carboxyaminoimidazole  (cytosol)
   Genes: twh:TWT_027

30. Phosphoribosylaminoimidazole-Succinocarboxamide Synthetase (rxn37546_c), EC 6.3.2.6
   L-Aspartate + ATP + 5'-Phosphoribosyl-4-carboxy-5-aminoimidazole => ADP + Phosphate + 2 H+ + SAICAR  (cytosol)
   Genes: pra:PALO_01055 or lxx:Lxx22800

31. 3.6.4.9-RXN (rxn38233_c), EC 3.6.1.15, 3.6.1.3, 3.6.1.5
   H2O + ATP => ADP + Phosphate + H+  (cytosol)
   Genes: tws:TW813

32. Adenylokinase (rxn27685_c), EC 2.7.4.3
   ATP + AMP + H+ <=> 2 ADP  (cytosol)
   Genes: twh:TWT_534

33. Gtp Diphosphokinase (rxn33193_c), EC 2.7.6.5
   ATP + GTP <=> Guanosine 5'-triphosphate,3'-diphosphate + AMP + 2 H+  (cytosol)
   Genes: tws:TW496

34. Guanosine-5'-Triphosphate,3'-Diphosphate Pyrophosphatase (rxn33412_c), EC 3.6.1.11, 3.6.1.40
   H2O + Guanosine 5'-triphosphate,3'-diphosphate => Phosphate + H+ + Guanosine 3',5'-bis(diphosphate)  (cytosol)
   Genes: teh:GKE56_16120

35. Guanosine-3',5'-bis(diphosphate) 3'-pyrophosphohydrolase (rxn33062_c), EC 3.1.7.2
   Guanosine 3',5'-bis(diphosphate) + H2O => PPi + GDP  (cytosol)
   Genes: tws:TW496

36. 2'-Deoxyguanosine 5'-diphosphate:oxidized-thioredoxin (rxn30429_c), EC 1.17.4.1
   GDP + trdrd <=> H2O + dGDP + trdox  (cytosol)
   Genes: twh:TWT_683 or twh:TWT_682

37. Dgmp Phosphotransferase (rxn32939_c), EC 2.7.4.12, 2.7.4.8
   ATP + H+ + dGMP <=> dGDP + ADP  (cytosol)
   Genes: twh:TWT_363

38. dATP:pyruvate O2-phosphotransferase (rxn35430_c), EC 2.7.1.40
   Phosphoenolpyruvate + H+ + dGDP <=> Pyruvate + dGTP  (cytosol)
   Genes: tws:TW482

39. GTP:pyruvate 2-O-phosphotransferase (rxn35442_c), EC 2.7.1.40
   GDP + Phosphoenolpyruvate + H+ <=> Pyruvate + GTP  (cytosol)
   Genes: tws:TW482

40. dATP:pyruvate 2-O-phosphotransferase (rxn35439_c), EC 2.7.1.40
   Phosphoenolpyruvate + H+ + dADP <=> dATP + Pyruvate  (cytosol)
   Genes: tws:TW482

41. Dadp Phosphotransferase (rxn31847_c), EC 2.7.4.6
   ATP + dADP <=> ADP + dATP  (cytosol)
   Genes: tws:TW290

42. 2'-Deoxyguanosine 5'-triphosphate diphosphohydrolase (rxn32974_c), EC 3.6.1.-, 3.6.1.19
   dGTP + H2O => dGMP + PPi + 2 H+  (cytosol)
   Genes: cst:CLOST_0588 or tws:TW639

43. 2'-Deoxyguanosine 5'-monophosphate phosphohydrolase (rxn32378_c), EC 3.1.3.5
   H2O + dGMP => Phosphate + Deoxyguanosine  (cytosol)
   Genes: bih:BIP78_1623

44. dGTP triphosphohydrolase (rxn01352_c), EC 3.1.5.1
   H2O + dGTP <=> Deoxyguanosine + Triphosphate + H+  (cytosol)
   Genes: tws:TW485

45. Dgdp Phosphotransferase (rxn33383_c), EC 2.7.4.6
   ATP + dGDP <=> ADP + dGTP  (cytosol)
   Genes: tws:TW290

46. 2'-Deoxyadenosine 5'-diphosphate:oxidized-thioredoxin (rxn30428_c), EC 1.17.4.1
   ADP + trdrd <=> H2O + dADP + trdox  (cytosol)
   Genes: twh:TWT_683 or twh:TWT_682

47. Atp:Damp Phosphotransferase (rxn32473_c), EC 2.7.4.11, 2.7.4.3
   dAMP + ATP + H+ <=> dADP + ADP  (cytosol)
   Genes: twh:TWT_534

48. Adp-Ribose Pyrophosphatase (rxn28560_c), EC 3.6.1.-, 3.6.1.13, 3.6.1.21
   ADPribose + H2O => AMP + 2 H+ + ribose-5-phosphate  (cytosol)
   Genes: mta:Moth_1504

49. 5'-Nucleotidase (rxn31973_c), EC 3.1.3.5
   H2O + AMP => Adenosine + Phosphate  (cytosol)
   Genes: bih:BIP78_1623

50. Purine Nucleoside Phosphorylase (rxn30188_c), EC 2.4.2.1
   Phosphate + Adenosine <=> Adenine + Ribose 1-phosphate  (cytosol)
   Genes: twh:TWT_018

51. ADENPRIBOSYLTRAN-RXN (rxn38024_c), EC 2.4.2.7, 2.4.2.8
   Adenine + PRPP => PPi + AMP + H+  (cytosol)
   Genes: tws:TW172 or syf:Synpcc7942_2454

52. Deoxyadenosine:orthophosphate ribosyltransferase (rxn01859_c), EC 2.4.2.1
   Adenine + deoxyribose-1-phosphate => Phosphate + Deoxyadenosine  (cytosol)
   Genes: twh:TWT_018

53. ATP:deoxyadenosine 5'-phosphotransferase (rxn01508_c), EC 2.7.1.76
   ATP + Deoxyadenosine <=> ADP + H+ + dAMP  (cytosol)

54. 2'-Deoxyadenosine 5'-monophosphate phosphohydrolase (rxn33474_c), EC 3.1.3.5
   H2O + dAMP => Deoxyadenosine + Phosphate  (cytosol)
   Genes: bih:BIP78_1623

55. Amp Phosphoribohydrolase (rxn15018_c), EC 3.2.2.4
   H2O + AMP <=> alpha-D-Ribose 5-phosphate + Adenine  (cytosol)

56. Inosine:Phosphate Alpha-D-Ribosyltransferase (rxn01358_c), EC 2.4.2.1, 2.4.2.15
   HYXN + Ribose 1-phosphate => Phosphate + Inosine  (cytosol)
   Genes: twh:TWT_018

57. Xanthosine:Orthophosphate Ribosyltransferase (rxn33382_c), EC 2.4.2.-, 2.4.2.1
   XAN + Ribose 1-phosphate => Phosphate + Xanthosine  (cytosol)
   Genes: twh:TWT_018

58. Purine Nucleoside Phosphorylase (rxn30189_c), EC 2.4.2.1, 2.4.2.15
   Guanine + Ribose 1-phosphate => Phosphate + Guanosine  (cytosol)
   Genes: twh:TWT_018

59. Glutamine Ribosylpyrophosphate 5-Phosphate Amidotransferase (rxn28100_c), EC 2.4.2.14
   H2O + L-Glutamine + PRPP => PPi + L-Glutamate + H+ + 5-Phosphoribosylamine  (cytosol)
   Genes: twh:TWT_723

60. Phosphoribosylglycinamide Synthetase (rxn27916_c), EC 6.3.4.13
   5-Phosphoribosylamine + ATP + Glycine => GAR + ADP + Phosphate + H+  (cytosol)
   Genes: tws:TW739

61. 1-(5'-Phosphoribosyl)-5-Amino-4-Imidazolecarboxamide:Pyrophosphate Phosphoribosyltransferase (rxn03039_c), EC 2.4.2.7
   5-Amino-4-imidazolecarboxyamide + PRPP => AICAR + PPi + H+  (cytosol)
   Genes: syf:Synpcc7942_2454

62. Deoxyguanosine:orthophosphate ribosyltransferase (rxn01446_c), EC 2.4.2.1, 2.4.2.4
   deoxyribose-1-phosphate + Guanine => Phosphate + Deoxyguanosine  (cytosol)
   Genes: twh:TWT_018

63. Deoxyinosine:orthophosphate ribosyltransferase (rxn01985_c), EC 2.4.2.1, 2.4.2.4
   HYXN + deoxyribose-1-phosphate => Deoxyinosine + Phosphate  (cytosol)
   Genes: twh:TWT_018

64. ATP:IDP phosphotransferase (rxn33573_c), EC 2.7.4.6
   ATP + IDP <=> ADP + ITP  (cytosol)
   Genes: tws:TW290

65. Inosine 5'-triphosphate pyrophosphohydrolase (rxn32148_c), EC 3.6.1.-, 3.6.1.19, 3.6.1.8
   ITP + H2O => PPi + 2 H+ + IMP  (cytosol)
   Genes: cst:CLOST_0588 or tws:TW639

66. ATP:ADP phosphatransferase (rxn14393_c)
   =>
   Genes: tws:TW290 Closed in the default model.

67. Gdp Phosphotransferase (rxn33024_c), EC 2.7.4.6
   ATP + GDP <=> ADP + GTP  (cytosol)
   Genes: tws:TW290

68. Atp:Didp Phosphotransferase (rxn02517_c), EC 2.7.4.6
   dIDP + ATP <=> dITP + ADP  (cytosol)
   Genes: tws:TW290

69. 2'-Deoxyinosine-5'-triphosphate pyrophosphohydrolase (rxn02518_c), EC 3.6.1.-, 3.6.1.19
   dITP + H2O => dIMP + PPi + 2 H+  (cytosol)
   Genes: cst:CLOST_0588 or tws:TW639